Pathway: Lysine biosynthesis - Synechococcus sp. NB0720_010
KEGG pathway syno00300
Organism: Synechococcus sp. NB0720_010 (Prokaryotes > Bacteria > Cyanobacteriota > Synechococcus)
The steps and any description are KEGG's general ones. This genome's genes are matched to them by orthology.
Only part of this genome's gene assignments is listed here.
Class: Metabolism > Amino acid metabolism

Lysine biosynthesis, DAP aminotransferase pathway, aspartate => lysine (module M00527, complete in this genome)
(1) L-Aspartate => 4-Phospho-L-aspartate. Reaction R00480.
(2) 4-Phospho-L-aspartate => L-Aspartate 4-semialdehyde. L-Aspartate 4-semialdehyde + Orthophosphate + NADP+ <=> 4-Phospho-L-aspartate + NADPH + H+ (R02291, EC 1.2.1.11). Catalysed by aspartate-semialdehyde dehydrogenase: LY254_08545.
(3) L-Aspartate 4-semialdehyde => (2S,4S)-4-Hydroxy-2,3,4,5-tetrahydrodipicolinate. L-Aspartate 4-semialdehyde + Pyruvate <=> (2S,4S)-4-Hydroxy-2,3,4,5-tetrahydrodipicolinate + H2O (R10147, EC 4.3.3.7). Catalysed by 4-hydroxy-tetrahydrodipicolinate synthase: dapA (LY254_08550).
(4) (2S,4S)-4-Hydroxy-2,3,4,5-tetrahydrodipicolinate => 2,3,4,5-Tetrahydrodipicolinate. 2,3,4,5-Tetrahydrodipicolinate + NAD+ + H2O <=> (2S,4S)-4-Hydroxy-2,3,4,5-tetrahydrodipicolinate + NADH + H+ (R04198, EC 1.17.1.8). Catalysed by 4-hydroxy-tetrahydrodipicolinate reductase: dapB (LY254_03035). Alternatively: 2,3,4,5-Tetrahydrodipicolinate + NADP+ + H2O <=> (2S,4S)-4-Hydroxy-2,3,4,5-tetrahydrodipicolinate + NADPH + H+ (R04199, EC 1.17.1.8). Catalysed by 4-hydroxy-tetrahydrodipicolinate reductase: dapB.
(5) 2,3,4,5-Tetrahydrodipicolinate <=> LL-2,6-Diaminoheptanedioate. Reaction R07613.
(6) LL-2,6-Diaminoheptanedioate <=> meso-2,6-Diaminoheptanedioate (R02735, EC 5.1.1.7). Catalysed by diaminopimelate epimerase: dapF (LY254_01830).
(7) meso-2,6-Diaminoheptanedioate => L-Lysine. meso-2,6-Diaminoheptanedioate <=> L-Lysine + CO2 (R00451, EC 4.1.1.20). Catalysed by diaminopimelate decarboxylase: lysA (LY254_04000).

Further reactions
- N-Succinyl-2-L-amino-6-oxoheptanedioate <=> N-Succinyl-LL-2,6-diaminoheptanedioate. N-Succinyl-LL-2,6-diaminoheptanedioate + 2-Oxoglutarate <=> N-Succinyl-2-L-amino-6-oxoheptanedioate + L-Glutamate (R04475, EC 2.6.1.17). Catalysed by acetylornithine/N-succinyldiaminopimelate aminotransferase: LY254_05005.

Modules complete in this genome
- Lysine biosynthesis, DAP aminotransferase pathway, aspartate => lysine (M00527)
